A KEGG organism pathway
Organism: Bordetella flabilis (Prokaryotes > Bacteria > Betaproteobacteria > Bordetella)
Derived from the reference map by orthology, which does not show that the pathway is active here.

Reaction sequence 1:
(1) Acetyl-[acyl-carrier protein] + Malonyl-[acyl-carrier protein] => Acetoacetyl-[acp]. Acetyl-[acyl-carrier protein] + Malonyl-[acyl-carrier protein] <=> Acetoacetyl-[acp] + CO2 + Acyl-carrier protein (R04355, EC 2.3.1.179, 2.3.1.41). Catalysed by 3-oxoacyl-[acyl-carrier-protein] synthase I: BAU07_16445; 3-oxoacyl-[acyl-carrier-protein] synthase II: BAU07_16460, BAU07_18235.
(2) Acetoacetyl-[acp] => (3R)-3-Hydroxybutanoyl-[acyl-carrier protein]. (3R)-3-Hydroxybutanoyl-[acyl-carrier protein] + NADP+ <=> Acetoacetyl-[acp] + NADPH + H+ (R04533, EC 1.1.1.100). Catalysed by 3-oxoacyl-[acyl-carrier protein] reductase: BAU07_01175, BAU07_03095, BAU07_04200, BAU07_09060, BAU07_09235, BAU07_10885, BAU07_10895, BAU07_11020, BAU07_11205, BAU07_12805, BAU07_12870, BAU07_13805, BAU07_16455, fabG (BAU07_18245).
(3) (3R)-3-Hydroxybutanoyl-[acyl-carrier protein] => But-2-enoyl-[acyl-carrier protein]. (3R)-3-Hydroxybutanoyl-[acyl-carrier protein] <=> But-2-enoyl-[acyl-carrier protein] + H2O (R04428, EC 4.2.1.59). Catalysed by 3-hydroxyacyl-[acyl-carrier-protein] dehydratase: BAU07_15055.
(4) But-2-enoyl-[acyl-carrier protein] => Butyryl-[acp]. Butyryl-[acp] + NAD+ <=> But-2-enoyl-[acyl-carrier protein] + NADH + H+ (R04429, EC 1.3.1.9). Catalysed by enoyl-[acyl-carrier protein] reductase I: BAU07_22340; enoyl-[acyl-carrier protein] reductase II: BAU07_12575. Alternatively: Butyryl-[acp] + NADP+ <=> But-2-enoyl-[acyl-carrier protein] + NADPH + H+ (R04430, EC 1.3.1.10). Catalysed by enoyl-[acyl-carrier protein] reductase I: BAU07_22340.
(5) Butyryl-[acp] + Malonyl-[acyl-carrier protein] => 3-Oxohexanoyl-[acp]. Butyryl-[acp] + Malonyl-[acyl-carrier protein] <=> 3-Oxohexanoyl-[acp] + CO2 + Acyl-carrier protein (R04952, EC 2.3.1.179, 2.3.1.41). Catalysed by 3-oxoacyl-[acyl-carrier-protein] synthase I: BAU07_16445; 3-oxoacyl-[acyl-carrier-protein] synthase II: BAU07_16460, BAU07_18235.
(6) 3-Oxohexanoyl-[acp] => (3R)-3-Hydroxyhexanoyl-[acyl-carrier protein]. (3R)-3-Hydroxyhexanoyl-[acyl-carrier protein] + NADP+ <=> 3-Oxohexanoyl-[acp] + NADPH + H+ (R04953, EC 1.1.1.100). Catalysed by 3-oxoacyl-[acyl-carrier protein] reductase: BAU07_01175, BAU07_03095, BAU07_04200, BAU07_09060, BAU07_09235, BAU07_10885, BAU07_10895, BAU07_11020, BAU07_11205, BAU07_12805, BAU07_12870, BAU07_13805, BAU07_16455, fabG.
(7) (3R)-3-Hydroxyhexanoyl-[acyl-carrier protein] => trans-Hex-2-enoyl-[acp]. (3R)-3-Hydroxyhexanoyl-[acyl-carrier protein] <=> trans-Hex-2-enoyl-[acp] + H2O (R04954, EC 4.2.1.59). Catalysed by 3-hydroxyacyl-[acyl-carrier-protein] dehydratase: BAU07_15055.
(8) trans-Hex-2-enoyl-[acp] => Hexanoyl-[acp]. Hexanoyl-[acp] + NAD+ <=> trans-Hex-2-enoyl-[acp] + NADH + H+ (R04955, EC 1.3.1.9). Catalysed by enoyl-[acyl-carrier protein] reductase I: BAU07_22340; enoyl-[acyl-carrier protein] reductase II: BAU07_12575. Alternatively: Hexanoyl-[acp] + NADP+ <=> trans-Hex-2-enoyl-[acp] + NADPH + H+ (R04956, EC 1.3.1.10). Catalysed by enoyl-[acyl-carrier protein] reductase I: BAU07_22340.
(9) Hexanoyl-[acp] + Malonyl-[acyl-carrier protein] => 3-Oxooctanoyl-[acp]. Hexanoyl-[acp] + Malonyl-[acyl-carrier protein] <=> 3-Oxooctanoyl-[acp] + CO2 + Acyl-carrier protein (R04957, EC 2.3.1.179, 2.3.1.41). Catalysed by 3-oxoacyl-[acyl-carrier-protein] synthase I: BAU07_16445; 3-oxoacyl-[acyl-carrier-protein] synthase II: BAU07_16460, BAU07_18235.
(10) 3-Oxooctanoyl-[acp] => (3R)-3-Hydroxyoctanoyl-[acyl-carrier protein]. (3R)-3-Hydroxyoctanoyl-[acyl-carrier protein] + NADP+ <=> 3-Oxooctanoyl-[acp] + NADPH + H+ (R04536, EC 1.1.1.100). Catalysed by 3-oxoacyl-[acyl-carrier protein] reductase: BAU07_01175, BAU07_03095, BAU07_04200, BAU07_09060, BAU07_09235, BAU07_10885, BAU07_10895, BAU07_11020, BAU07_11205, BAU07_12805, BAU07_12870, BAU07_13805, BAU07_16455, fabG.
(11) (3R)-3-Hydroxyoctanoyl-[acyl-carrier protein] => trans-Oct-2-enoyl-[acp]. (3R)-3-Hydroxyoctanoyl-[acyl-carrier protein] <=> trans-Oct-2-enoyl-[acp] + H2O (R04537, EC 4.2.1.59). Catalysed by 3-hydroxyacyl-[acyl-carrier-protein] dehydratase: BAU07_15055.
(12) trans-Oct-2-enoyl-[acp] => Octanoyl-[acp]. Octanoyl-[acp] + NAD+ <=> trans-Oct-2-enoyl-[acp] + NADH + H+ (R04958, EC 1.3.1.9). Catalysed by enoyl-[acyl-carrier protein] reductase I: BAU07_22340; enoyl-[acyl-carrier protein] reductase II: BAU07_12575. Alternatively: Octanoyl-[acp] + NADP+ <=> trans-Oct-2-enoyl-[acp] + NADPH + H+ (R04959, EC 1.3.1.10). Catalysed by enoyl-[acyl-carrier protein] reductase I: BAU07_22340.
(13) Octanoyl-[acp] + Malonyl-[acyl-carrier protein] => 3-Oxodecanoyl-[acp]. Octanoyl-[acp] + Malonyl-[acyl-carrier protein] <=> 3-Oxodecanoyl-[acp] + CO2 + Acyl-carrier protein (R04960, EC 2.3.1.179, 2.3.1.41). Catalysed by 3-oxoacyl-[acyl-carrier-protein] synthase I: BAU07_16445; 3-oxoacyl-[acyl-carrier-protein] synthase II: BAU07_16460, BAU07_18235.
(14) 3-Oxodecanoyl-[acp] => (3R)-3-Hydroxydecanoyl-[acyl-carrier protein]. (3R)-3-Hydroxydecanoyl-[acyl-carrier protein] + NADP+ <=> 3-Oxodecanoyl-[acp] + NADPH (R04534, EC 1.1.1.100). Catalysed by 3-oxoacyl-[acyl-carrier protein] reductase: BAU07_01175, BAU07_03095, BAU07_04200, BAU07_09060, BAU07_09235, BAU07_10885, BAU07_10895, BAU07_11020, BAU07_11205, BAU07_12805, BAU07_12870, BAU07_13805, BAU07_16455, fabG.
(15) (3R)-3-Hydroxydecanoyl-[acyl-carrier protein] => trans-Dec-2-enoyl-[acp]. (3R)-3-Hydroxydecanoyl-[acyl-carrier protein] <=> trans-Dec-2-enoyl-[acp] + H2O (R04535, EC 4.2.1.59). Catalysed by 3-hydroxyacyl-[acyl-carrier-protein] dehydratase: BAU07_15055.
(16) trans-Dec-2-enoyl-[acp] => Decanoyl-[acp]. Decanoyl-[acp] + NAD+ <=> trans-Dec-2-enoyl-[acp] + NADH + H+ (R04961, EC 1.3.1.9). Catalysed by enoyl-[acyl-carrier protein] reductase I: BAU07_22340; enoyl-[acyl-carrier protein] reductase II: BAU07_12575. Alternatively: Decanoyl-[acp] + NADP+ <=> trans-Dec-2-enoyl-[acp] + NADPH + H+ (R04962, EC 1.3.1.10). Catalysed by enoyl-[acyl-carrier protein] reductase I: BAU07_22340.
(17) Decanoyl-[acp] + Malonyl-[acyl-carrier protein] => 3-Oxododecanoyl-[acp]. Decanoyl-[acp] + Malonyl-[acyl-carrier protein] <=> 3-Oxododecanoyl-[acp] + CO2 + Acyl-carrier protein (R04963, EC 2.3.1.179, 2.3.1.41). Catalysed by 3-oxoacyl-[acyl-carrier-protein] synthase I: BAU07_16445; 3-oxoacyl-[acyl-carrier-protein] synthase II: BAU07_16460, BAU07_18235.
(18) 3-Oxododecanoyl-[acp] => (3R)-3-Hydroxydodecanoyl-[acyl-carrier protein]. (3R)-3-Hydroxydodecanoyl-[acyl-carrier protein] + NADP+ <=> 3-Oxododecanoyl-[acp] + NADPH + H+ (R04964, EC 1.1.1.100). Catalysed by 3-oxoacyl-[acyl-carrier protein] reductase: BAU07_01175, BAU07_03095, BAU07_04200, BAU07_09060, BAU07_09235, BAU07_10885, BAU07_10895, BAU07_11020, BAU07_11205, BAU07_12805, BAU07_12870, BAU07_13805, BAU07_16455, fabG.
(19) (3R)-3-Hydroxydodecanoyl-[acyl-carrier protein] => trans-Dodec-2-enoyl-[acp]. (3R)-3-Hydroxydodecanoyl-[acyl-carrier protein] <=> trans-Dodec-2-enoyl-[acp] + H2O (R04965, EC 4.2.1.59). Catalysed by 3-hydroxyacyl-[acyl-carrier-protein] dehydratase: BAU07_15055.
(20) trans-Dodec-2-enoyl-[acp] => Dodecanoyl-[acyl-carrier protein]. Dodecanoyl-[acyl-carrier protein] + NAD+ <=> trans-Dodec-2-enoyl-[acp] + NADH + H+ (R04724, EC 1.3.1.9). Catalysed by enoyl-[acyl-carrier protein] reductase I: BAU07_22340; enoyl-[acyl-carrier protein] reductase II: BAU07_12575. Alternatively: Dodecanoyl-[acyl-carrier protein] + NADP+ <=> trans-Dodec-2-enoyl-[acp] + NADPH + H+ (R04725, EC 1.3.1.10). Catalysed by enoyl-[acyl-carrier protein] reductase I: BAU07_22340.
(21) Dodecanoyl-[acyl-carrier protein] + Malonyl-[acyl-carrier protein] => 3-Oxotetradecanoyl-[acp]. Dodecanoyl-[acyl-carrier protein] + Malonyl-[acyl-carrier protein] <=> 3-Oxotetradecanoyl-[acp] + CO2 + Acyl-carrier protein (R04726, EC 2.3.1.179, 2.3.1.41). Catalysed by 3-oxoacyl-[acyl-carrier-protein] synthase I: BAU07_16445; 3-oxoacyl-[acyl-carrier-protein] synthase II: BAU07_16460, BAU07_18235.
(22) 3-Oxotetradecanoyl-[acp] => (3R)-3-Hydroxytetradecanoyl-[acyl-carrier protein]. (3R)-3-Hydroxytetradecanoyl-[acyl-carrier protein] + NADP+ <=> 3-Oxotetradecanoyl-[acp] + NADPH + H+ (R04566, EC 1.1.1.100). Catalysed by 3-oxoacyl-[acyl-carrier protein] reductase: BAU07_01175, BAU07_03095, BAU07_04200, BAU07_09060, BAU07_09235, BAU07_10885, BAU07_10895, BAU07_11020, BAU07_11205, BAU07_12805, BAU07_12870, BAU07_13805, BAU07_16455, fabG.
(23) (3R)-3-Hydroxytetradecanoyl-[acyl-carrier protein] => trans-Tetradec-2-enoyl-[acp]. (3R)-3-Hydroxytetradecanoyl-[acyl-carrier protein] <=> trans-Tetradec-2-enoyl-[acp] + H2O (R04568, EC 4.2.1.59). Catalysed by 3-hydroxyacyl-[acyl-carrier-protein] dehydratase: BAU07_15055.
(24) trans-Tetradec-2-enoyl-[acp] => Tetradecanoyl-[acp]. Tetradecanoyl-[acp] + NAD+ <=> trans-Tetradec-2-enoyl-[acp] + NADH + H+ (R04966, EC 1.3.1.9). Catalysed by enoyl-[acyl-carrier protein] reductase I: BAU07_22340; enoyl-[acyl-carrier protein] reductase II: BAU07_12575. Alternatively: Tetradecanoyl-[acp] + NADP+ <=> trans-Tetradec-2-enoyl-[acp] + NADPH + H+ (R04967, EC 1.3.1.10). Catalysed by enoyl-[acyl-carrier protein] reductase I: BAU07_22340.
(25) Tetradecanoyl-[acp] + Malonyl-[acyl-carrier protein] => 3-Oxohexadecanoyl-[acp]. Tetradecanoyl-[acp] + Malonyl-[acyl-carrier protein] <=> 3-Oxohexadecanoyl-[acp] + CO2 + Acyl-carrier protein (R04968, EC 2.3.1.179, 2.3.1.41). Catalysed by 3-oxoacyl-[acyl-carrier-protein] synthase I: BAU07_16445; 3-oxoacyl-[acyl-carrier-protein] synthase II: BAU07_16460, BAU07_18235.
(26) 3-Oxohexadecanoyl-[acp] => (3R)-3-Hydroxypalmitoyl-[acyl-carrier protein]. (3R)-3-Hydroxypalmitoyl-[acyl-carrier protein] + NADP+ <=> 3-Oxohexadecanoyl-[acp] + NADPH + H+ (R04543, EC 1.1.1.100). Catalysed by 3-oxoacyl-[acyl-carrier protein] reductase: BAU07_01175, BAU07_03095, BAU07_04200, BAU07_09060, BAU07_09235, BAU07_10885, BAU07_10895, BAU07_11020, BAU07_11205, BAU07_12805, BAU07_12870, BAU07_13805, BAU07_16455, fabG.
(27) (3R)-3-Hydroxypalmitoyl-[acyl-carrier protein] => trans-Hexadec-2-enoyl-[acp]. (3R)-3-Hydroxypalmitoyl-[acyl-carrier protein] <=> trans-Hexadec-2-enoyl-[acp] + H2O (R04544, EC 4.2.1.59). Catalysed by 3-hydroxyacyl-[acyl-carrier-protein] dehydratase: BAU07_15055.
(28) trans-Hexadec-2-enoyl-[acp] => Hexadecanoyl-[acp]. Hexadecanoyl-[acp] + NAD+ <=> trans-Hexadec-2-enoyl-[acp] + NADH + H+ (R04969, EC 1.3.1.9). Catalysed by enoyl-[acyl-carrier protein] reductase I: BAU07_22340; enoyl-[acyl-carrier protein] reductase II: BAU07_12575. Alternatively: Hexadecanoyl-[acp] + NADP+ <=> trans-Hexadec-2-enoyl-[acp] + NADPH + H+ (R04970, EC 1.3.1.10). Catalysed by enoyl-[acyl-carrier protein] reductase I: BAU07_22340.

Reaction sequence 2:
(1) Palmitoyl-CoA => trans-Hexadec-2-enoyl-CoA. Palmitoyl-CoA + FAD <=> trans-Hexadec-2-enoyl-CoA + FADH2 (R01279, EC 1.3.8.7). Catalysed by acyl-CoA dehydrogenase: BAU07_00035, BAU07_03145, BAU07_22930, BAU07_23715.
(2) trans-Hexadec-2-enoyl-CoA <=> (S)-3-Hydroxyhexadecanoyl-CoA. (S)-3-Hydroxyhexadecanoyl-CoA <=> trans-Hexadec-2-enoyl-CoA + H2O (R04738, EC 4.2.1.17). Catalysed by enoyl-CoA hydratase: BAU07_23880.
(3) (S)-3-Hydroxyhexadecanoyl-CoA <=> 3-Oxopalmitoyl-CoA. (S)-3-Hydroxyhexadecanoyl-CoA + NAD+ <=> 3-Oxopalmitoyl-CoA + NADH + H+ (R04737, EC 1.1.1.35). Catalysed by 3-hydroxyacyl-CoA dehydrogenase: BAU07_24935.
(4) 3-Oxopalmitoyl-CoA <=> Tetradecanoyl-CoA + Acetyl-CoA. Tetradecanoyl-CoA + Acetyl-CoA <=> CoA + 3-Oxopalmitoyl-CoA (R03991, EC 2.3.1.16). Catalysed by acetyl-CoA acyltransferase: BAU07_24930.
(5) Tetradecanoyl-CoA => trans-Tetradec-2-enoyl-CoA. Tetradecanoyl-CoA + FAD <=> trans-Tetradec-2-enoyl-CoA + FADH2 (R03990, EC 1.3.8.7). Catalysed by acyl-CoA dehydrogenase: BAU07_00035, BAU07_03145, BAU07_22930, BAU07_23715.
(6) trans-Tetradec-2-enoyl-CoA <=> (S)-3-Hydroxytetradecanoyl-CoA. (S)-3-Hydroxytetradecanoyl-CoA <=> trans-Tetradec-2-enoyl-CoA + H2O (R04740, EC 4.2.1.17). Catalysed by enoyl-CoA hydratase: BAU07_23880.
(7) (S)-3-Hydroxytetradecanoyl-CoA <=> 3-Oxotetradecanoyl-CoA. (S)-3-Hydroxytetradecanoyl-CoA + NAD+ <=> 3-Oxotetradecanoyl-CoA + NADH (R04739, EC 1.1.1.35). Catalysed by 3-hydroxyacyl-CoA dehydrogenase: BAU07_24935.
(8) 3-Oxotetradecanoyl-CoA <=> Lauroyl-CoA + Acetyl-CoA. Lauroyl-CoA + Acetyl-CoA <=> CoA + 3-Oxotetradecanoyl-CoA (R03858, EC 2.3.1.16). Catalysed by acetyl-CoA acyltransferase: BAU07_24930.
(9) Lauroyl-CoA => 2-trans-Dodecenoyl-CoA. Lauroyl-CoA + FAD <=> 2-trans-Dodecenoyl-CoA + FADH2 (R03857, EC 1.3.8.7). Catalysed by acyl-CoA dehydrogenase: BAU07_00035, BAU07_03145, BAU07_22930, BAU07_23715.
(10) 2-trans-Dodecenoyl-CoA <=> (S)-3-Hydroxydodecanoyl-CoA. (S)-3-Hydroxydodecanoyl-CoA <=> 2-trans-Dodecenoyl-CoA + H2O (R04170, EC 4.2.1.17). Catalysed by enoyl-CoA hydratase: BAU07_23880.
(11) (S)-3-Hydroxydodecanoyl-CoA <=> 3-Oxododecanoyl-CoA. (S)-3-Hydroxydodecanoyl-CoA + NAD+ <=> 3-Oxododecanoyl-CoA + NADH + H+ (R04741, EC 1.1.1.35). Catalysed by 3-hydroxyacyl-CoA dehydrogenase: BAU07_24935.
(12) 3-Oxododecanoyl-CoA <=> Decanoyl-CoA + Acetyl-CoA. Decanoyl-CoA + Acetyl-CoA <=> CoA + 3-Oxododecanoyl-CoA (R04742, EC 2.3.1.16). Catalysed by acetyl-CoA acyltransferase: BAU07_24930.
(13) Decanoyl-CoA => trans-Dec-2-enoyl-CoA. Decanoyl-CoA + FAD <=> trans-Dec-2-enoyl-CoA + FADH2 (R04754, EC 1.3.8.7). Catalysed by acyl-CoA dehydrogenase: BAU07_00035, BAU07_03145, BAU07_22930, BAU07_23715.
(14) trans-Dec-2-enoyl-CoA <=> (S)-Hydroxydecanoyl-CoA. (S)-Hydroxydecanoyl-CoA <=> trans-Dec-2-enoyl-CoA + H2O (R04744, EC 4.2.1.17). Catalysed by enoyl-CoA hydratase: BAU07_23880.
(15) (S)-Hydroxydecanoyl-CoA <=> 3-Oxodecanoyl-CoA. (S)-Hydroxydecanoyl-CoA + NAD+ <=> 3-Oxodecanoyl-CoA + NADH + H+ (R04743, EC 1.1.1.35). Catalysed by 3-hydroxyacyl-CoA dehydrogenase: BAU07_24935.
(16) 3-Oxodecanoyl-CoA <=> Octanoyl-CoA + Acetyl-CoA. Octanoyl-CoA + Acetyl-CoA <=> CoA + 3-Oxodecanoyl-CoA (R03778, EC 2.3.1.16). Catalysed by acetyl-CoA acyltransferase: BAU07_24930.
(17) Octanoyl-CoA => trans-Oct-2-enoyl-CoA. Octanoyl-CoA + FAD <=> trans-Oct-2-enoyl-CoA + FADH2 (R03777, EC 1.3.8.7). Catalysed by acyl-CoA dehydrogenase: BAU07_00035, BAU07_03145, BAU07_22930, BAU07_23715.
(18) trans-Oct-2-enoyl-CoA <=> (S)-3-Hydroxyoctanoyl-CoA. (S)-3-Hydroxyoctanoyl-CoA <=> trans-Oct-2-enoyl-CoA + H2O (R04746, EC 4.2.1.17). Catalysed by enoyl-CoA hydratase: BAU07_23880.
(19) (S)-3-Hydroxyoctanoyl-CoA <=> 3-Oxooctanoyl-CoA. (S)-3-Hydroxyoctanoyl-CoA + NAD+ <=> 3-Oxooctanoyl-CoA + NADH + H+ (R04745, EC 1.1.1.35). Catalysed by 3-hydroxyacyl-CoA dehydrogenase: BAU07_24935.
(20) 3-Oxooctanoyl-CoA <=> Hexanoyl-CoA + Acetyl-CoA. Hexanoyl-CoA + Acetyl-CoA <=> CoA + 3-Oxooctanoyl-CoA (R04747, EC 2.3.1.16). Catalysed by acetyl-CoA acyltransferase: BAU07_24930.
(21) Hexanoyl-CoA => trans-Hex-2-enoyl-CoA. Hexanoyl-CoA + FAD <=> trans-Hex-2-enoyl-CoA + FADH2 (R04751, EC 1.3.8.7). Catalysed by acyl-CoA dehydrogenase: BAU07_00035, BAU07_03145, BAU07_22930, BAU07_23715.
(22) trans-Hex-2-enoyl-CoA <=> (S)-Hydroxyhexanoyl-CoA. (S)-Hydroxyhexanoyl-CoA <=> trans-Hex-2-enoyl-CoA + H2O (R04749, EC 4.2.1.17). Catalysed by enoyl-CoA hydratase: BAU07_23880.
(23) (S)-Hydroxyhexanoyl-CoA <=> 3-Oxohexanoyl-CoA. (S)-Hydroxyhexanoyl-CoA + NAD+ <=> 3-Oxohexanoyl-CoA + NADH + H+ (R04748, EC 1.1.1.35). Catalysed by 3-hydroxyacyl-CoA dehydrogenase: BAU07_24935.
(24) 3-Oxohexanoyl-CoA <=> Butanoyl-CoA + Acetyl-CoA. Acetyl-CoA + Butanoyl-CoA <=> CoA + 3-Oxohexanoyl-CoA (R01177, EC 2.3.1.16, 2.3.1.9). Catalysed by acetyl-CoA C-acetyltransferase: BAU07_00385, BAU07_02215, BAU07_02360, BAU07_17795; acetyl-CoA acyltransferase: BAU07_24930.
(25) Butanoyl-CoA <=> Crotonoyl-CoA. Butanoyl-CoA + FAD <=> FADH2 + Crotonoyl-CoA (R01175, EC 1.3.8.7). Catalysed by acyl-CoA dehydrogenase: BAU07_00035, BAU07_03145, BAU07_22930, BAU07_23715.
(26) Crotonoyl-CoA <=> (S)-3-Hydroxybutanoyl-CoA. (S)-3-Hydroxybutanoyl-CoA <=> Crotonoyl-CoA + H2O (R03026, EC 4.2.1.17). Catalysed by enoyl-CoA hydratase: BAU07_23880.
(27) (S)-3-Hydroxybutanoyl-CoA <=> Acetoacetyl-CoA. (S)-3-Hydroxybutanoyl-CoA + NAD+ <=> Acetoacetyl-CoA + NADH + H+ (R01975, EC 1.1.1.35). Catalysed by 3-hydroxyacyl-CoA dehydrogenase: BAU07_24935.
(28) Acetoacetyl-CoA <=> Acetyl-CoA. 2 Acetyl-CoA <=> CoA + Acetoacetyl-CoA (R00238, EC 2.3.1.16, 2.3.1.9). Catalysed by acetyl-CoA C-acetyltransferase: BAU07_00385, BAU07_02215, BAU07_02360, BAU07_17795; acetyl-CoA acyltransferase: BAU07_24930.

Reaction sequence 3 (genes listed for only part of it):
(1) Acetyl-CoA => Malonyl-CoA. ATP + Acetyl-CoA + HCO3- <=> ADP + Orthophosphate + Malonyl-CoA (R00742, EC 6.4.1.2). Catalysed by acetyl-CoA carboxylase, biotin carboxylase subunit: BAU07_22780; acetyl-CoA carboxylase carboxyl transferase subunit alpha: BAU07_19230; acetyl-CoA carboxylase carboxyl transferase subunit beta: BAU07_18320; acetyl-CoA carboxylase biotin carboxyl carrier protein: BAU07_22785.
(2) Malonyl-CoA => Malonyl-[acyl-carrier protein]. Malonyl-CoA + Acyl-carrier protein <=> CoA + Malonyl-[acyl-carrier protein] (R01626, EC 2.3.1.39). Catalysed by [acyl-carrier-protein] S-malonyltransferase: BAU07_16590, BAU07_18250.
(3) From the substrate of step 1: Acetyl-CoA => Acetyl-[acyl-carrier protein]. Reaction R01624. No gene is listed for this step.
(4) Acetyl-[acyl-carrier protein] + Malonyl-[acyl-carrier protein] => Acetoacetyl-[acp]. Reaction R04355 (BAU07_16445, BAU07_16460, BAU07_18235), as in step 1 of reaction sequence 1.
Alternative to steps 3-4: Acetyl-CoA + Malonyl-[acyl-carrier protein] => Acetoacetyl-[acp]. Acetyl-CoA + Malonyl-[acyl-carrier protein] <=> Acetoacetyl-[acp] + CoA + CO2 (R10707, EC 2.3.1.180). Catalysed by 3-oxoacyl-[acyl-carrier-protein] synthase III: BAU07_18255.

Further reactions:
Hexadecanoic acid => Palmitoyl-CoA. ATP + Hexadecanoic acid + CoA <=> AMP + Palmitoyl-CoA + Diphosphate (R01280, EC 6.2.1.3). Catalysed by long-chain-fatty-acid---CoA ligase: BAU07_01905, BAU07_06095, BAU07_12970, BAU07_13980, BAU07_19820, BAU07_24375.
Hexadecanoyl-[acp] => 3-Oxostearoyl-[acp]. Hexadecanoyl-[acp] + Malonyl-[acyl-carrier protein] <=> 3-Oxostearoyl-[acp] + Acyl-carrier protein + CO2 (R07762, EC 2.3.1.179, 2.3.1.41). Catalysed by 3-oxoacyl-[acyl-carrier-protein] synthase I: BAU07_16445; 3-oxoacyl-[acyl-carrier-protein] synthase II: BAU07_16460, BAU07_18235.
3-Oxostearoyl-[acp] => (3R)-3-Hydroxyoctadecanoyl-[acyl-carrier protein]. 3-Oxostearoyl-[acp] + NADPH + H+ <=> (3R)-3-Hydroxyoctadecanoyl-[acyl-carrier protein] + NADP+ (R07763, EC 1.1.1.100). Catalysed by 3-oxoacyl-[acyl-carrier protein] reductase: BAU07_01175, BAU07_03095, BAU07_04200, BAU07_09060, BAU07_09235, BAU07_10885, BAU07_10895, BAU07_11020, BAU07_11205, BAU07_12805, BAU07_12870, BAU07_13805, BAU07_16455, fabG.
(3R)-3-Hydroxyoctadecanoyl-[acyl-carrier protein] => (2E)-Octadecenoyl-[acp]. (3R)-3-Hydroxyoctadecanoyl-[acyl-carrier protein] <=> (2E)-Octadecenoyl-[acp] + H2O (R07764, EC 2.3.1.-, 4.2.1.-). Catalysed by 3-hydroxyacyl-[acyl-carrier-protein] dehydratase: BAU07_15055.
(2E)-Octadecenoyl-[acp] => Octadecanoyl-[acyl-carrier protein]. (2E)-Octadecenoyl-[acp] + NADH + H+ <=> Octadecanoyl-[acyl-carrier protein] + NAD+ (R07765, EC 1.3.1.9). Catalysed by enoyl-[acyl-carrier protein] reductase I: BAU07_22340; enoyl-[acyl-carrier protein] reductase II: BAU07_12575.
Links Stearoyl-CoA and Oleoyl-CoA. Stearoyl-CoA + 2 Ferrocytochrome b5 + Oxygen + 2 H+ <=> Oleoyl-CoA + 2 Ferricytochrome b5 + 2 H2O (R02222, EC 1.14.19.1). Catalysed by stearoyl-CoA desaturase (Delta-9 desaturase): BAU07_10030.

This pathway is Fatty acid metabolism - Bordetella flabilis.
KEGG pathway bfz01212
Class: Pathway map

Modules complete in this genome:
beta-Oxidation, acyl-CoA synthesis (M00086)
Fatty acid biosynthesis, initiation (M00082)
Fatty acid biosynthesis, elongation (M00083)
beta-Oxidation (M00087)

Related pathways:
Citrate cycle (TCA cycle)
